Path2Models BMID000000140709: Pyrimidine metabolism
Organism: Ochrobactrum anthropi (strain ATCC 49188 / DSM 6882 / NCTC 12168)
64 reactions and 76 genes.
The model assigns no subsystems; reactions are grouped by the KEGG pathway of their KEGG reaction, so a group may be only a fragment of its pathway. Arrows are two-way because the pipeline did not curate directions.

1. ATP:UMP phosphotransferase, EC 2.7.4.14, 2.7.4.22, 2.7.4.25, 2.7.4.4
   UDP + ADP <=> ATP + UMP(2-)  (intracellular)
   Genes: Oant_2031 or Oant_0030 or MetaCyc_GJIT_2067_MONOMER or MetaCyc_GJIT_31_MONOMER
   KEGG R00158

2. UMP:diphosphate phospho-alpha-D-ribosyltransferase, EC 2.4.2.9
   uracil + 5-phosphoribosyl diphosphate <=> diphosphate(3-) + UMP(2-)  (intracellular)
   Genes: Oant_1316 or MetaCyc_GJIT_1341_MONOMER
   KEGG R00966

3. Orotidine-5'-phosphate:diphosphate phospho-alpha-D-ribosyl-transferase, EC 2.4.2.10
   orotate + 5-phosphoribosyl diphosphate <=> diphosphate(3-) + orotidine 5'-phosphate(3-)  (intracellular)
   Genes: Oant_2635 or MetaCyc_GJIT_2684_MONOMER
   KEGG R01870

4. orotidine-5'-phosphate carboxy-lyase (UMP-forming), EC 4.1.1.23
   H(+) + orotidine 5'-phosphate(3-) <=> CO(2) + UMP(2-)  (intracellular)
   Genes: Oant_0786 or MetaCyc_GJIT_793_MONOMER
   KEGG R00965

5. N-Carbamoyl-beta-alanine amidohydrolase, EC 3.5.1.6
   2 H(+) + H2O + N-carbamoyl-beta-alaninate <=> CO(2) + beta-alanine zwitterion + NH4(+)  (intracellular)
   KEGG R00905

6. CTP aminohydrolase, EC 3.5.4.13
   H(+) + H2O + CTP(3-) <=> UTP (3-) + NH4(+)  (intracellular)
   Genes: Oant_0399 or Oant_1529
   KEGG R00568

7. UTP:ammonia ligase (ADP-forming), EC 6.3.4.2
   2 H(+) + CTP(3-) + ADP + phosphate <=> UTP (3-) + NH4(+) + ATP  (intracellular)
   Genes: Oant_2054
   KEGG R00571

8. Cytosine aminohydrolase, EC 3.5.4.1
   H(+) + H2O + cytosine <=> NH4(+) + uracil  (intracellular)
   Genes: Oant_3311 or MetaCyc_GJIT_3371_MONOMER
   KEGG R00974

9. dCTP aminohydrolase, EC 3.5.4.13, 3.5.4.14
   H(+) + H2O + dCTP(3-) <=> NH4(+) + dUTP(3-)  (intracellular)
   Genes: Oant_0399 or Oant_1529 or MetaCyc_GJIT_405_MONOMER or MetaCyc_GJIT_1555_MONOMER
   KEGG R02325

10. dUTP nucleotidohydrolase, EC 3.6.1.19, 3.6.1.23
   H2O + dUTP(3-) <=> H(+) + diphosphate(3-) + dUMP  (intracellular)
   Genes: Oant_1262 or Oant_0184 or MetaCyc_GJIT_1279_MONOMER
   KEGG R02100

11. ATP:dUMP phosphotransferase, EC 2.7.4.14, 2.7.4.22, 2.7.4.25, 2.7.4.4, 2.7.4.9, 2.7.4.-
   dUDP + ADP <=> dUMP + ATP  (intracellular)
   Genes: Oant_2077
   KEGG R02098

12. 5,10-Methylenetetrahydrofolate:dUMP C-methyltransferase, EC 2.1.1.45
   (6R)-5,10-methylenetetrahydrofolate + dUMP <=> dTMP + dihydrofolate(2-)  (intracellular)
   Genes: Oant_1792 or MetaCyc_GJIT_1822_MONOMER
   KEGG R02101

13. ATP:dTMP phosphotransferase, EC 2.7.4.12, 2.7.4.9
   dTDP + ADP <=> dTMP + ATP  (intracellular)
   Genes: Oant_2077 or MetaCyc_GJIT_2114_MONOMER
   KEGG R02094

14. Thymidylate 5'-phosphohydrolase, EC 3.1.3.35, 3.1.3.5
   H2O + dTMP <=> thymidine + phosphate  (intracellular)
   Genes: Oant_2341
   KEGG R01569

15. ATP:thymidine 5'-phosphotransferase, EC 2.7.1.21
   H(+) + dTMP + ADP <=> ATP + thymidine  (intracellular)
   KEGG R01567

16. thymidine:phosphate deoxy-alpha-D-ribosyltransferase, EC 2.4.2.2, 2.4.2.4
   thymidine + phosphate <=> thymine + 2-deoxy-alpha-D-ribose 1-phosphate(2-)  (intracellular)
   KEGG R01570

17. 5-Methylcytosine aminohydrolase, EC 3.5.4.1
   H(+) + H2O + 5-methylcytosine <=> NH4(+) + thymine  (intracellular)
   Genes: Oant_3311
   KEGG R01411

18. Cytidine aminohydrolase, EC 3.5.4.5
   H(+) + H2O + cytidine <=> NH4(+) + uridine  (intracellular)
   KEGG R01878

19. dCMP aminohydrolase, EC 3.5.4.12, 3.5.4.14
   H(+) + H2O + dCMP(2-) <=> NH4(+) + dUMP  (intracellular)
   Genes: MetaCyc_GJIT_3088_MONOMER or MetaCyc_GJIT_3831_MONOMER or MetaCyc_GJIT_1306_MONOMER
   KEGG R01663

20. Uridine 5'-monophosphate phosphohydrolase, EC 3.1.3.1, 3.1.3.2, 3.1.3.25, 3.1.3.31, 3.1.3.5, 3.1.4.16
   H2O + UMP(2-) <=> uridine + phosphate  (intracellular)
   Genes: Oant_2341
   KEGG R00963

21. Uridine:phosphate alpha-D-ribosyltransferase, EC 2.4.2.2, 2.4.2.3
   uridine + phosphate <=> uracil + alpha-D-ribose 1-phosphate(2-)  (intracellular)
   KEGG R01876

22. 5,6-Dihydrouracil:NADP+ oxidoreductase, EC 1.3.1.1, 1.3.1.2
   H(+) + uracil + NADPH <=> NADP(+) + 5,6-dihydrouracil  (intracellular)
   Genes: MetaCyc_GJIT_371_MONOMER
   KEGG R00978

23. 5,6-Dihydrouracil amidohydrolase, EC 3.5.2.2
   H2O + 5,6-dihydrouracil <=> H(+) + N-carbamoyl-beta-alaninate  (intracellular)
   Genes: Oant_0347 or MetaCyc_GJIT_353_MONOMER
   KEGG R02269

24. 5,6-Dihydrouracil:NAD+ oxidoreductase, EC 1.3.1.1
   H(+) + NADH(2-) + uracil <=> 5,6-dihydrouracil + NAD(+)  (intracellular)
   Genes: MetaCyc_GJIT_371_MONOMER
   KEGG R00977

25. (S)-dihydroorotate:NAD+ oxidoreductase, EC 1.3.1.14, 1.3.3.2, 1.3.99.11
   H(+) + NADH(2-) + orotate <=> (S)-dihydroorotate + NAD(+)  (intracellular)
   Genes: Oant_0404
   KEGG R01869

26. (S)-dihydroorotate amidohydrolase, EC 3.5.2.3
   H2O + (S)-dihydroorotate <=> H(+) + N-carbamoyl-L-aspartate(2-)  (intracellular)
   Genes: Oant_2621 or Oant_2987 or Oant_3667 or MetaCyc_GJIT_3039_MONOMER or MetaCyc_GJIT_3729_MONOMER or MetaCyc_GJIT_2670_MONOMER
   KEGG R01993

27. carbamoyl-phosphate:L-aspartate carbamoyltransferase, EC 2.1.3.2
   H(+) + N-carbamoyl-L-aspartate(2-) + phosphate <=> carbamoyl phosphate(2-) + L-aspartate(1-)  (intracellular)
   Genes: Oant_3666 or MetaCyc_GJIT_3728_MONOMER
   KEGG R01397

28. hydrogen-carbonate:L-glutamine amido-ligase (ADP-forming, carbamate-phosphorylating), EC 6.3.5.5
   H2O + 2 ATP + L-glutamine zwitterion + bicarbonate <=> 2 H(+) + carbamoyl phosphate(2-) + 2 ADP + L-glutamate + phosphate  (intracellular)
   Genes: Oant_1679 or Oant_1683 or MetaCyc_GJIT_41_MONOMER or MetaCyc_GJIT_1706_MONOMER or MetaCyc_GJIT_1710_MONOMER or MetaCyc_GJIT_2038_MONOMER
   KEGG R00575

29. UTP:L-glutamine amido-ligase (ADP-forming), EC 6.3.4.2
   2 H(+) + CTP(3-) + ADP + L-glutamate + phosphate <=> UTP (3-) + H2O + ATP + L-glutamine zwitterion  (intracellular)
   Genes: Oant_2054 or MetaCyc_GJIT_2090_MONOMER
   KEGG R00573

30. UTP:RNA uridylyltransferase, EC 2.7.7.48, 2.7.7.52, 2.7.7.6
   diphosphate(3-) + A 3'-phosphopolynucleotide <=> UTP (3-) + A 3'-phosphopolynucleotide  (intracellular)
   Genes: Oant_1947 or Oant_1948 or Oant_1980 or Oant_2637 or Oant_4633
   KEGG R00443

31. polyribonucleotide:phosphate uridylyltransferase, EC 2.7.7.8
   UDP + A 3'-phosphopolynucleotide <=> A 3'-phosphopolynucleotide + phosphate  (intracellular)
   Genes: Oant_0743
   KEGG R00438

32. CTP:RNA cytidylyltransferase (DNA-directed), EC 2.7.7.48, 2.7.7.6
   A 3'-phosphopolynucleotide + CTP(3-) <=> diphosphate(3-) + A 3'-phosphopolynucleotide  (intracellular)
   Genes: Oant_1947 or Oant_1948 or Oant_1980 or Oant_2637 or Oant_4633
   KEGG R00442

33. polyribonucleotide:phosphate cytidylyltransferase, EC 2.7.7.8
   CDP + A 3'-phosphopolynucleotide <=> A 3'-phosphopolynucleotide + phosphate  (intracellular)
   Genes: Oant_0743
   KEGG R00440

34. Deoxycytidine triphosphate:DNA deoxynucleotidyltransferase (DNA-directed), EC 2.7.7.7
   diphosphate(3-) + DNA <=> dCTP(3-) + DNA  (intracellular)
   Genes: Oant_0004 or Oant_0021 or Oant_0137 or Oant_0849 or Oant_0863 or Oant_1294 or Oant_2078 or Oant_2402 or Oant_2599
   KEGG R00377

35. ATP:dCDP phosphotransferase, EC 2.7.4.6
   H(+) + ATP + dCDP <=> dCTP(3-) + ADP  (intracellular)
   Genes: Oant_2594 or MetaCyc_GJIT_2643_MONOMER
   KEGG R02326

36. deoxythymidine triphosphate:DNA deoxynucleotidyltransferase (DNA-directed), EC 2.7.7.7
   diphosphate(3-) + DNA <=> dTTP(3-) + DNA  (intracellular)
   Genes: Oant_0004 or Oant_0021 or Oant_0137 or Oant_0849 or Oant_0863 or Oant_1294 or Oant_2078 or Oant_2402 or Oant_2599
   KEGG R00378

37. ATP:dTDP phosphotransferase, EC 2.7.4.6
   H(+) + dTDP + ATP <=> dTTP(3-) + ADP  (intracellular)
   Genes: Oant_2594 or MetaCyc_GJIT_2643_MONOMER
   KEGG R02093

38. Uridine triphosphate pyrophosphohydrolase, EC 3.1.3.31, 3.1.4.1, 3.6.1.19, 3.6.1.23, 3.6.1.8, 3.6.1.9
   H(+) + diphosphate(3-) + UMP(2-) <=> UTP (3-) + H2O  (intracellular)
   Genes: Oant_2150 or Oant_0184
   KEGG R00662

39. ATP:UDP phosphotransferase, EC 2.7.4.6
   H(+) + UDP + ATP <=> UTP (3-) + ADP  (intracellular)
   Genes: Oant_2594
   KEGG R00156

40. UTP phosphohydrolase, EC 3.1.3.31, 3.1.3.8, 3.6.1.15, 3.6.1.28, 3.6.1.3, 3.6.1.39, 3.6.1.5, 3.6.1.6, 3.6.1.9, 3.6.3.44, 3.6.4.1, 3.6.4.12, 3.6.4.13, 3.6.4.2, 3.6.4.8, 3.6.4.9
   H(+) + H(+) + UDP + phosphate <=> UTP (3-) + H2O  (intracellular)
   KEGG R00159

41. CTP diphosphohydrolase (diphosphate-forming), EC 3.6.1.-, 3.6.1.19, 3.6.1.8
   H2O + CTP(3-) <=> H(+) + diphosphate(3-) + CMP  (intracellular)
   Genes: Oant_2150
   KEGG R00515

42. (S)-dihydroorotate:fumarate oxidoreductase, EC 1.3.98.1
   orotate + succinate(2-) <=> (S)-dihydroorotate + fumarate(2-)  (intracellular)
   Genes: Oant_0404 or MetaCyc_GJIT_410_MONOMER
   KEGG R01867

43. (S)-dihydroorotate:quinone oxidoreductase, EC 1.3.5.2
   orotate + a quinol <=> a quinone + (S)-dihydroorotate  (intracellular)
   Genes: Oant_0404
   KEGG R01868

44. 5,6-Dihydrothymine:NAD+ oxidoreductase, EC 1.3.1.1
   H(+) + NADH(2-) + thymine <=> 5,6-dihydrothymine + NAD(+)  (intracellular)
   Genes: MetaCyc_GJIT_371_MONOMER
   KEGG R01414

45. 5,6-Dihydrothymine amidohydrolase, EC 3.5.2.2
   H2O + 5,6-dihydrothymine <=> H(+) + 3-ureido-isobutyrate  (intracellular)
   Genes: Oant_0347 or MetaCyc_GJIT_353_MONOMER
   KEGG R03055

46. 5,6-Dihydrothymine:NADP+ oxidoreductase, EC 1.3.1.2
   H(+) + thymine + NADPH <=> NADP(+) + 5,6-dihydrothymine  (intracellular)
   Genes: MetaCyc_GJIT_371_MONOMER
   KEGG R01415

47. NADPH:oxidized-thioredoxin oxidoreductase, EC 1.6.4.5, 1.8.1.9
   H(+) + thioredoxin disulfide + NADPH <=> thioredoxin + NADP(+)  (intracellular)
   Genes: Oant_1664 or Oant_2113 or MetaCyc_GJIT_1691_MONOMER
   KEGG R02016

48. 2'-Deoxyuridine 5'-diphosphate:oxidized-thioredoxin 2'-oxidoreductase, EC 1.17.4.1
   thioredoxin + UDP <=> thioredoxin disulfide + H2O + dUDP  (intracellular)
   Genes: Oant_2131 or Oant_2954 or Oant_2955 or MetaCyc_GJIT_3006_MONOMER or MetaCyc_GJIT_3007_MONOMER or MetaCyc_GJIT_2168_MONOMER
   KEGG R02018

49. ATP:dUDP phosphotransferase, EC 2.7.4.6
   H(+) + ATP + dUDP <=> dUTP(3-) + ADP  (intracellular)
   Genes: Oant_2594 or MetaCyc_GJIT_2643_MONOMER
   KEGG R02331

50. 2'-Deoxycytidine diphosphate:oxidized-thioredoxin 2'-oxidoreductase, EC 1.17.4.1
   thioredoxin + CDP <=> thioredoxin disulfide + H2O + dCDP  (intracellular)
   Genes: Oant_2131 or Oant_2954 or Oant_2955
   KEGG R02024

51. ATP:dCMP phosphotransferase, EC 2.7.4.14, 2.7.4.25, 2.7.4.-
   dCDP + ADP <=> dCMP(2-) + ATP  (intracellular)
   Genes: Oant_0030 or MetaCyc_GJIT_31_MONOMER
   KEGG R01665

52. 2'-Deoxycytidine 5'-monophosphate phosphohydrolase, EC 3.1.3.-, 3.1.3.5
   H2O + dCMP(2-) <=> 2'-deoxycytidine + phosphate  (intracellular)
   Genes: Oant_2341
   KEGG R01664

53. dCDP nucleotidohydrolase, EC 3.6.1.12, 3.6.1.15, 3.6.1.19, 3.6.1.6, 3.6.1.9
   H2O + dCDP <=> H(+) + dCMP(2-) + phosphate  (intracellular)
   Genes: Oant_0030
   KEGG R01667

54. ATP:uridine 5'-phosphotransferase, EC 2.7.1.48
   H(+) + ADP + UMP(2-) <=> uridine + ATP  (intracellular)
   Genes: MetaCyc_GJIT_2799_MONOMER
   KEGG R00964

55. GTP:uridine 5'-phosphotransferase, EC 2.7.1.48
   H(+) + uridine + GTP <=> H(+) + GDP(2-) + UMP(2-)  (intracellular)
   Genes: MetaCyc_GJIT_2799_MONOMER
   KEGG R00968

56. GTP:cytidine 5'-phosphotransferase, EC 2.7.1.-, 2.7.1.48
   H(+) + cytidine + GTP <=> H(+) + GDP(2-) + CMP  (intracellular)
   KEGG R00517

57. UDP-glucose glucophosphohydrolase, EC 3.6.1.45, 3.6.1.8, 3.6.1.9
   H2O + UDP-D-glucose(2-) <=> 2 H(+) + UMP(2-) + alpha-D-glucose 1-phosphate(2-)  (intracellular)
   Genes: Oant_2150
   KEGG R00287

58. UDP phosphohydrolase, EC 3.1.3.31, 3.6.1.15, 3.6.1.22, 3.6.1.42, 3.6.1.5, 3.6.1.6, 3.6.1.9, 3.6.4.9
   UDP + H2O <=> H(+) + UMP(2-) + phosphate  (intracellular)
   KEGG R00155

59. Cytidine-5'-monophosphate phosphohydrolase, EC 3.1.3.1, 3.1.3.2, 3.1.3.5
   H2O + CMP <=> cytidine + phosphate  (intracellular)
   Genes: Oant_2341
   KEGG R00511

60. ATP:cytidine 5'-phosphotransferase, EC 2.7.1.-, 2.7.1.48, 2.7.1.76
   H(+) + CMP + ADP <=> ATP + cytidine  (intracellular)
   KEGG R00513

61. ATP:CDP phosphotransferase, EC 2.7.4.3, 2.7.4.6
   H(+) + CDP + ATP <=> CTP(3-) + ADP  (intracellular)
   Genes: Oant_2594 or MetaCyc_GJIT_2643_MONOMER
   KEGG R00570

62. CTP phosphohydrolase, EC 3.1.3.2, 3.1.3.8, 3.1.4.16, 3.1.4.37, 3.6.1.15, 3.6.1.28, 3.6.1.3, 3.6.1.5, 3.6.1.6, 3.6.1.9, 3.6.3.44, 3.6.4.1, 3.6.4.12, 3.6.4.13, 3.6.4.2, 3.6.4.8, 3.6.4.9
   H2O + CTP(3-) <=> H(+) + CDP + phosphate  (intracellular)
   KEGG R00569

63. ATP:CMP phosphotransferase, EC 2.7.4.14, 2.7.4.25, 2.7.4.3
   CDP + ADP <=> ATP + CMP  (intracellular)
   Genes: Oant_0030 or MetaCyc_GJIT_31_MONOMER
   KEGG R00512

64. CDP phosphohydrolase, EC 3.1.3.2, 3.1.3.31, 3.1.4.16, 3.1.4.37, 3.6.1.15, 3.6.1.5, 3.6.1.6, 3.6.1.9, 3.6.4.9
   H2O + CDP <=> H(+) + CMP + phosphate  (intracellular)
   KEGG R00514

Genes: Oant_2131, Oant_2954, Oant_2955, MetaCyc_GJIT_3006_MONOMER, MetaCyc_GJIT_3007_MONOMER, MetaCyc_GJIT_2168_MONOMER, Oant_2031, Oant_0030, MetaCyc_GJIT_2067_MONOMER, MetaCyc_GJIT_31_MONOMER, Oant_1679, Oant_1683, MetaCyc_GJIT_41_MONOMER, MetaCyc_GJIT_1706_MONOMER, MetaCyc_GJIT_1710_MONOMER, MetaCyc_GJIT_2038_MONOMER, Oant_3666, MetaCyc_GJIT_3728_MONOMER, Oant_2621, Oant_2987, Oant_3667, MetaCyc_GJIT_3039_MONOMER, MetaCyc_GJIT_3729_MONOMER, MetaCyc_GJIT_2670_MONOMER, Oant_0404, MetaCyc_GJIT_410_MONOMER, Oant_2635, MetaCyc_GJIT_2684_MONOMER, Oant_0743, Oant_1947, Oant_1948, Oant_1980, Oant_2637, Oant_4633, Oant_2594, Oant_0399, Oant_1529, Oant_2054, MetaCyc_GJIT_2090_MONOMER, Oant_1316, MetaCyc_GJIT_1341_MONOMER, Oant_2341, Oant_0347, MetaCyc_GJIT_353_MONOMER, MetaCyc_GJIT_2643_MONOMER, Oant_3311, MetaCyc_GJIT_3371_MONOMER, Oant_1664, Oant_2113, MetaCyc_GJIT_1691_MONOMER, MetaCyc_GJIT_405_MONOMER, MetaCyc_GJIT_1555_MONOMER, Oant_0004, Oant_0021, Oant_0137, Oant_0849, Oant_0863, Oant_1294, Oant_2078, Oant_2402, Oant_2599, Oant_1262, Oant_0184, MetaCyc_GJIT_1279_MONOMER, Oant_2077, Oant_1792, MetaCyc_GJIT_1822_MONOMER, MetaCyc_GJIT_2114_MONOMER, Oant_0786, MetaCyc_GJIT_793_MONOMER, Oant_2150, MetaCyc_GJIT_371_MONOMER, MetaCyc_GJIT_2799_MONOMER, MetaCyc_GJIT_3088_MONOMER, MetaCyc_GJIT_3831_MONOMER, MetaCyc_GJIT_1306_MONOMER